AGORA2 Salmonella enterica subsp enterica serovar Dublin str 3246: Unassigned
Organism: Salmonella enterica subsp enterica serovar Dublin str 3246
6 reactions and 14 genes.

1. Oxaloacetate Decarboxylase, EC 1.1.1.38, 1.1.1.40, 4.1.1.-, 4.1.1.3
   H+ + Oxaloacetate => CO2 + Pyruvate  (cytosol)
   Genes: (SD3246_RS11530 or SD3246_RS08095 or SD3246_RS23515) or (SD3246_RS08090 or SD3246_RS05335 or SD3246_RS06990) or (SD3246_RS08085 or SD3246_RS11535 or SD3246_RS23510)
   KEGG R00219; MetaNetX MNXR102097

2. Propanoate:CoA ligase (AMP-forming) irreversible
   ATP + H+ + Propionate => Propinol adenylate + Diphosphate  (cytosol)
   Genes: SD3246_RS27660

3. Propinol Adenylate:Coa Ligase (AMP-Forming) Ec:6.2.1.17 Ec:6.2.1.1
   Propinol adenylate + CoA <=> AMP + H+ + Propanoyl-CoA  (cytosol)
   Genes: SD3246_RS27660
   MetaNetX MNXR5630

4. ATP:(R)-Glycerate 3-Phosphotransferase Ec:2.7.1.31
   ATP + D-glycerate => 3-Phospho-D-glycerate + ADP + H+  (cytosol)
   Genes: SD3246_RS19865 or SD3246_RS10290 or SD3246_RS21660
   MetaNetX MNXR2756

5. Isocitrate:NADP+ Oxidoreductase (Decarboxylating) Ec:1.1.1.42
   Isocitrate + NADP+ <=> oxalatosuccinate(3-) + H+ + NADPH  (cytosol)
   Genes: SD3246_RS16770
   KEGG R01899; MetaNetX MNXR105340

6. Oxalosuccinate:NADP+ Oxidoreductase (Decarboxylating) Ec:1.1.1.42
   oxalatosuccinate(3-) + H+ => 2-Oxoglutarate + CO2  (cytosol)
   Genes: SD3246_RS16770
   KEGG R00268; MetaNetX MNXR105305